# Cardiolipin Biosynthesis CL(10:0/16:1(9Z)/16:1(11Z)/22:1(9Z)) (PW005479)

Organism: Saccharomyces cerevisiae S288C
Source: YMDB

## Proteins
Probable 1-acyl-sn-glycerol-3-phosphate acyltransferase (SLC1, YDL052C, P33333); Glycerol-3-phosphate O-acyltransferase 1 (GPT1, YBL011W, P32784); Glycerol-3-phosphate O-acyltransferase 2 (GPT2, YKR067W, P36148); Lysophospholipid acyltransferase (ALE1, YOR175C, Q08548); CDP-diacylglycerol--glycerol-3-phosphate 3-phosphatidyltransferase (PGS1, YCL004W, P25578); Phosphatidate cytidylyltransferase (CDS1, YBR029C, P38221); Cardiolipin synthase (CRD1, YDL142C, Q07560); Lipase 5 (TGL5, YOR081C, Q12043); Lipase 4 (TGL4, YKR089C, P36165); Phosphatidylglycerophosphatase GEP4, mitochondrial (GEP4, YHR100C, P38812); Taz1p (N1NWI7); Cld1p (N1P9W4); Mitochondrial distribution and morphology protein 35 (MDM35, YKL053C-A, O60200); Mitochondrial distribution and morphology protein 10 (MDM10, YAL010C, P18409); Maintenance of mitochondrial morphology protein 1 (MMM1, YLL006W, P41800); Mitochondrial distribution and morphology protein 34 (MDM34, YGL219C, P53083); Phosphatidate cytidylyltransferase, mitochondrial (TAM41, YGR046W, P53230); Protein UPS1, mitochondrial (UPS1, YLR193C, Q05776); Lysophosphatidic acid:oleoyl-CoA acyltransferase 1 (LOA1, YPR139C, Q06508); Mitochondrial distribution and morphology protein 12 (MDM12, YOL009C, Q92328)

## Metabolites
Coenzyme A; Glycerol 3-phosphate; Pyrophosphate; LPA(16:0/0:0); Cytidine triphosphate; Palmityl-CoA; Dihydroxyacetone phosphate; Cytidine monophosphate; NADPH; NADP; hexadec-2-enoyl-CoA; palmitoyl-CoA; hydron; water; phosphate; PA(16:0/16:1(9Z)); CL(10:0/16:1(9Z)/16:1(11Z)/22:1(9Z)); 1-MLCL(0:0/16:0/16:0/16:0); 2-MLCL(16:0/16:0/16:0/0:0); CDP-DG(10:0/16:1(9Z)); CDP-DG(16:1(11Z)/22:1(9Z)); PA(10:0/16:1(9Z)); PGP(16:0/16:0); PG(16:0/16:0); Glycerone phosphate

## Reactions of these enzymes among the pathway's metabolites
1. PA(10:0/16:1(9Z)) + Hydrogen Ion + Cytidine triphosphate => Pyrophosphate + CDP-DG(10:0/16:1(9Z)); enzyme: Phosphatidate cytidylyltransferase (CDS1), Phosphatidate cytidylyltransferase, mitochondrial (TAM41)
2. CDP-DG(10:0/16:1(9Z)) + Glycerol 3-phosphate => PGP(16:0/16:0) + Hydrogen Ion + Cytidine monophosphate; enzyme: CDP-diacylglycerol--glycerol-3-phosphate 3-phosphatidyltransferase (PGS1)
3. PGP(16:0/16:0) + water => phosphate + PG(16:0/16:0); enzyme: Phosphatidylglycerophosphatase GEP4, mitochondrial (GEP4)
4. PG(16:0/16:0) + CDP-DG(16:1(11Z)/22:1(9Z)) => Cytidine monophosphate + Hydrogen Ion + CL(10:0/16:1(9Z)/16:1(11Z)/22:1(9Z)); enzyme: Cardiolipin synthase (CRD1)
5. CL(10:0/16:1(9Z)/16:1(11Z)/22:1(9Z)) => 1-MLCL(0:0/16:0/16:0/16:0); enzyme: Cld1p (N1P9W4)
6. 2-MLCL(16:0/16:0/16:0/0:0) => CL(10:0/16:1(9Z)/16:1(11Z)/22:1(9Z)); enzyme: Taz1p (N1NWI7)